Organism: Rickettsia rickettsii
Category: Metabolite Pathway / Metabolic
Propagated by homology from SMP0653507

## Summary
The metabolism of 1-Acyl-sn-glycero-3-phosphoethanolamine compounds represents a tightly coordinated sequence of biosynthetic and degradative processes that connect lipid metabolism with central carbon pathways such as glycolysis. The pathway typically begins with the formation of glycerol 3-phosphate, generated through the NADPH-dependent reduction of dihydroxyacetone phosphate (DHAP) by glycerol-3-phosphate dehydrogenase, linking the lipid pathway to glycolytic intermediates. This glycerol 3-phosphate then serves as a foundational scaffold for phospholipid biosynthesis. In the first acylation step, glycerol-3-phosphate acyltransferase transfers an acyl group from a corresponding acyl-CoA (such as lauroyl-, myristoyl-, or palmitoyl-CoA) to the sn-1 position, producing a lysophosphatidic acid (LysoPA) species. A second acyl chain, typically unsaturated, is added at the sn-2 position by 1-acylglycerol-3-phosphate O-acyltransferase, forming a fully acylated phosphatidic acid (PA). This PA is then activated by CDP-diglyceride synthetase using cytidine triphosphate (CTP) to yield CDP-diacylglycerol (CDP-DG), a key intermediate in the biosynthesis of phospholipids. Through the action of phosphatidylserine synthase, L-serine is incorporated to form phosphatidylserine (PS), which is subsequently decarboxylated by phosphatidylserine decarboxylase to produce phosphatidylethanolamine (PE). This PE can then undergo N-acylation of its ethanolamine headgroup, catalyzed by phospholipase A1, which transfers an additional acyl group (often saturated) from an acyl-CoA to form 1-Acyl-sn-glycero-3-phosphoethanolamine (N-acyl-PE). At this point, the N-acyl-PE molecule may function as a membrane-associated signaling or structural lipid. However, it can also be routed back into central metabolism. Glycerophosphoryl diester phosphodiesterase hydrolyzes the compound to yield 1-acyl-sn-glycerol 3-phosphate, ethanolamine, and a proton. The liberated ethanolamine is further catabolized by ethanolamine ammonia-lyase, which converts it into acetaldehyde and ammonia. Acetaldehyde is then oxidized by acetaldehyde dehydrogenase in the presence of NAD⁺ and Coenzyme A to form acetyl-CoA, a core metabolic intermediate that feeds directly into the TCA cycle or glycolysis via the acetyl-CoA.

Pathway: 1-Acyl-sn-glycero-3-phosphoglycerol (N-C18:0) metabolism (SMP0694798)